Model Exported from COBRA Toolbox (emilpaulitz/PCM): Exchange and demand reactions
Organism: an organism or community that the file does not name
4 reactions.

Boundary reactions, chloroplast, closed by default: O2, oxygen; Starch, X+5 glucose units.
Boundary reactions, cytosol, closed by default: Suc.
Boundary reactions, chloroplast, enters the system: prot_pool.